One subsystem of EMBL GEMs Lacticigenium naphtae DSM 19658, a genome-scale metabolic model of Lacticigenium naphtae DSM 19658: 8 reactions and 10 genes.
The model file names no subsystems; reactions are grouped by the subsystem or pathway that their identifiers have in BiGG, VMH, KEGG or MetaCyc, so a group may be only a fragment of its pathway.

reaction | equation | compartment | EC | gene rule | PMID
Acetate kinase | Acetate + ATP ⇌ Acetyl phosphate + ADP | cytosol | 2.7.2.15 | WP_027107618.1 | -
Phosphotransacetylase | Acetyl-CoA + Phosphate ⇌ Acetyl phosphate + CoA | cytosol | 2.3.1.8 | WP_027108268.1 | -
Alcohol dehydrogenase (ethanol) | Ethanol + NAD+ ⇌ Acetaldehyde + H+ + NADH | cytosol | 1.1.1.71 | WP_027108188.1 or WP_027108526.1 | -
Acetaldehyde dehydrogenase (acetylating) | Acetaldehyde + CoA + NAD+ ⇌ Acetyl-CoA + H+ + NADH | cytosol | 1.2.1.10 | WP_027108099.1 | -
Aldose reductase (acetol) | Acetol + H+ + NADPH → (S)-Propane-1,2-diol + NADP+ | cytosol | - | - | -
D-lactate dehydrogenase | D-Lactate + NAD+ ⇌ H+ + NADH + Pyruvate | cytosol | 1.1.1.28 | WP_027108348.1 | -
Pyruvate formate lyase | CoA + Pyruvate → Acetyl-CoA + Formate | cytosol | 2.3.1.54 | WP_027108427.1 or (WP_027108386.1 and WP_051237843.1) | -
Oxaloacetate decarboxylase | H+ + Oxaloacetate → CO2 + Pyruvate | cytosol | 4.1.1.3 | WP_084140235.1 | -

Genes: WP_027108099.1, WP_027107618.1, WP_027108188.1, WP_027108526.1, WP_027108348.1, WP_084140235.1, WP_027108427.1, WP_027108386.1, WP_051237843.1, WP_027108268.1

Subsystem: Pyruvate metabolism